One subsystem of AGORA2 Staphylococcus aureus M0994, a genome-scale metabolic model of Staphylococcus aureus M0994, version 2.01: 3 reactions and 1 gene.

reaction | equation | compartment | EC | gene rule | PMID
Myo-Inositol 1-Phosphatase | H2O + 1D-myo-inositol 1-phosphate(2-) -> myo-inositol + phosphate | cytosol | 3.1.3.25 | WUQ_RS06915 | -
Myo-Inositol 3-Phosphatase | H2O + 1D-myo-inositol 3-phosphate(2-) -> myo-inositol + phosphate | cytosol | 3.1.3.25 | WUQ_RS06915 | -
Myo-Inositol 4-Phosphatase | H2O + 1D-myo-inositol 4-phosphate(2-) -> myo-inositol + phosphate | cytosol | 3.1.3.25 | WUQ_RS06915 | -

Subsystem: Inositol phosphate metabolism